One subsystem of Path2Models BMID000000142722, a genome-scale metabolic model of Escherichia coli UMNK88: 3 reactions and 3 genes.
The model assigns no subsystems; reactions are grouped by the KEGG pathway of their KEGG reaction, so a group may be only a fragment of its pathway. Arrows are two-way because the pipeline did not curate directions.

- 3-methyl-2-oxobutanoate + L-glutamate ⇌ L-valine zwitterion + 2-oxoglutarate in the intracellular. L-Valine:2-oxoglutarate aminotransferase (EC 2.6.1.42, 2.6.1.6), encoded by UMNK88_4580 or UMNK88_2840 or UMNK88_4357.
- 2-oxoglutarate + L-isoleucine zwitterion ⇌ (S)-3-methyl-2-oxovalerate + L-glutamate in the intracellular. L-Isoleucine:2-oxoglutarate aminotransferase (EC 2.6.1.42, 2.6.1.67), encoded by UMNK88_4580.
- 4-methyl-2-oxopentanoate + L-glutamate ⇌ L-leucine zwitterion + 2-oxoglutarate in the intracellular. L-Leucine:2-oxoglutarate aminotransferase (EC 2.6.1.42, 2.6.1.6, 2.6.1.67), encoded by UMNK88_4580.

Subsystem: Glucosinolate biosynthesis